AGORA2 Escherichia coli KTE125: Pyruvate metabolism
Organism: Escherichia coli KTE125
34 reactions and 69 genes.

reaction | equation | compartment | EC | gene rule | PMID
L-Citramalyl-CoA hydro-lyase | (3S)-citramalyl-CoA(5-) ⇌ H2O + itaconyl-CoA(5-) | cytosol | - | WIO_RS03530 | -
aldehyde dehydrogenase (aminoacetaldehyde, nad[c]) | Aminoacetaldehyde + H2O + NAD+ ⇌ Glycine + 2 H+ + NADH | cytosol | 1.2.1.3 | WP_000183978.1 or WP_001075657.1 or WP_000153502.1 or WP_001587020.1 | -
(R)-Acetoin racemase | (R)-Acetoin ⇌ (S)-Acetoin | cytosol | - | WIO_RS05660 or WP_000816280.1 | -
2-Oxogluterate synthase | CO2 + NADH + Succinyl-CoA → 2-Oxoglutarate + CoA + NAD+ | cytosol | 1.2.4.2, 1.8.1.4, 2.3.1.61 | WIO_RS20925 or WIO_RS20920 | -
alcohol dehydrogenase (glycerol) | D-Glyceraldehyde + H+ + NADH ⇌ Glycerol + NAD+ | cytosol | 1.1.1.1 | WP_000855625.1 or WIO_RS04095 or WIO_RS00670 or WIO_RS15750 or WIO_RS17300 or WP_001058802.1 or WIO_RS04515 | -
Lactaldehyde Dehydrogenase | H2O + (S)-lactaldehyde + NAD+ → 2 H+ + L-lactate + NADH | cytosol | 1.2.1.22 | WIO_RS04100 or WIO_RS16245 | -
S lactate acetaldehyde lyase formate forming | L-lactate → Acetaldehyde + Formate | cytosol | - | WIO_RS20105 | -
acetaldehyde dehydrogenase (acetylating) | Acetaldehyde + CoA + NAD+ ⇌ Acetyl-CoA + H+ + NADH | cytosol | 1.2.1.10 | WIO_RS17300 or WIO_RS10285 or WP_000044308.1 | -
Acetyl-CoA:carbon-dioxide ligase (ADP-forming) | Acetyl-CoA + Carboxybiotin-carboxyl-carrier protein → Holocarboxylase (biotin covalent bound to Lys residue of apoC) + Malonyl-CoA | cytosol | 6.4.1.2 | WIO_RS19080 and WIO_RS10860 | -
Pyruvate-flavodoxin oxidoreductase (EC 1.2.7.-) | Acetyl-CoA + CO2 + Reduced ferredoxin ⇌ CoA + Oxidized ferredoxin + H+ + Pyruvate | cytosol | 1.2.7.1 | WIO_RS16345 | -
2-aceto-2-hydroxybutanoate synthase | 2-Oxobutanoate + H+ + Pyruvate → (S)-2-Aceto-2-hydroxybutanoate + CO2 | cytosol | 2.2.1.6 | WP_000168468.1 or WP_000751630.1 | -
4-hydroxy-2-oxohexanoate pyruvate-lyase (propanal-forming) | Propanal + Pyruvate ⇌ 4-Hydroxy-2-oxohexanoate | cytosol | - | WP_001013507.1 or WIO_RS23545 | -
D-Lactate Dehydrogenase | D-lactate + NAD+ ⇌ H+ + NADH + Pyruvate | cytosol | 1.1.1.28 | (WIO_RS11760 or WP_000097369.1 or WIO_RS16330) or (WIO_RS11760 or WIO_RS16330 or WP_000097369.1) | -
pyruvate formate lyase | CoA + Pyruvate → Acetyl-CoA + Formate | cytosol | 2.3.1.54 | (WIO_RS02300 or WIO_RS06870 or WIO_RS20390) or (WIO_RS18860 or WIO_RS02295 or WIO_RS20385) | -
phosphotransacetylase | Acetyl-CoA + phosphate ⇌ Acetyl phosphate + CoA | cytosol | 2.3.1.8 | WP_000086716.1 or WP_000582992.1 or WIO_RS10955 | -
acetate kinase | Acetate + ATP ⇌ Acetyl phosphate + ADP | cytosol | 2.7.2.1 | (WP_000095707.1 or WIO_RS10960 or WIO_RS06865) or WIO_RS06865 | -
acylphosphatase (2) | Acetyl phosphate + H2O → Acetate + H+ + phosphate | cytosol | 3.6.1.7 | WIO_RS18570 | -
Pyrophosphate:acetate phosphotransferase | Acetate + Diphosphate → Acetyl phosphate + phosphate | cytosol | - | WIO_RS22000 or WP_000037986.1 or WP_000855403.1 or WIO_RS04530 or WP_000661623.1 | -
Formate-hydrogen lyase | Formate + H+ → CO2 + Hydrogen | cytosol | 1.2.1.2, 1.12.1.2 | - | -
pyruvate oxidase | H2O + Pyruvate + Ubiquinone-8 → Acetate + CO2 + Ubiquinol-8 | cytosol | 1.2.2.2 | WIO_RS20135 | -
pyruvate oxidase | H+ + O2 + phosphate + Pyruvate → Acetyl phosphate + CO2 + Hydrogen peroxide | cytosol | 1.2.3.3 | WP_000815339.1 | -
L-Lactate dehydrogenase, irreversible | 2 Ferricytochrome c + L-lactate → 2 Ferrocytochrome C + 2 H+ + Pyruvate | cytosol | - | WIO_RS04015 | -
L-Lactate dehydrogenase (ubiquinone) | L-lactate + Ubiquinone-8 → Pyruvate + Ubiquinol-8 | cytosol | 1.1.2.3 | WIO_RS04015 | -
L-Lactate dehydrogenase (menaquinone) | L-lactate + Menaquinone 8 → Menaquinol 8 + Pyruvate | cytosol | 1.1.2.3 | WIO_RS04015 | -
Lactaldehyde reductase (glycolaldehyde) | glycolaldehyde + H+ + NADH ⇌ 1,2-Ethanediol + NAD+ | cytosol | - | WP_001587370.1 or WIO_RS08700 | -
Malic Enzyme (NADP) | L-malate + NADP+ → CO2 + NADPH + Pyruvate | cytosol | 1.1.1.40 | WP_000342645.1 or WIO_RS10245 | -
Dihydroxyacetone phosphotransferase | glycerone + Phosphoenolpyruvate → Dihydroxyacetone phosphate + Pyruvate | cytosol | 2.7.1.121 | WIO_RS17500 or WIO_RS17500 or WIO_RS17500 or WIO_RS17495 or WIO_RS17500 or WIO_RS17490 | -
Methylglyoxal Synthase | Dihydroxyacetone phosphate → methylglyoxal + phosphate | cytosol | 4.2.3.3 | WIO_RS18595 or WP_000424181.1 | -
Lactoylglutathione Lyase | Reduced glutathione + methylglyoxal → (R)-S-lactoylglutathionate(1-) | cytosol | 4.4.1.5 | WIO_RS14485 or WP_001237796.1 | -
Hydroxyacylglutathione Hydrolase | H2O + (R)-S-lactoylglutathionate(1-) → Reduced glutathione + H+ + D-lactate | cytosol | 3.1.2.6 | WP_001052736.1 or WIO_RS16595 | -
D-Lactate dehydrogenase irreversible | 2 Ferricytochrome c + D-lactate → 2 Ferrocytochrome C + 2 H+ + Pyruvate | cytosol | 1.1.2.4, 1.1.2.5 | WIO_RS11760 or WIO_RS16330 or WP_000097369.1 | -
D-lactate dehydrogenase | D-lactate + Ubiquinone-8 → Pyruvate + Ubiquinol-8 | cytosol | 1.1.2.4 | WP_000097369.1 or WIO_RS16330 or WIO_RS11760 | -
phosphoenolpyruvate carboxylase | CO2 + H2O + Phosphoenolpyruvate → H+ + Oxaloacetate + phosphate | cytosol | 4.1.1.31 | WIO_RS02275 or WP_001005578.1 | -
Pyrophosphate:oxaloacetate carboxy-lyase (transphosphorylating) | Oxaloacetate + Diphosphate → CO2 + Phosphoenolpyruvate + phosphate | cytosol | - | WIO_RS08060 or WP_000122080.1 | -

Genes: WIO_RS03530, WP_000183978.1, WP_001075657.1, WP_000153502.1, WP_001587020.1, WIO_RS17300, WIO_RS10285, WP_000044308.1, WIO_RS19080, WIO_RS10860, WP_000168468.1, WP_000751630.1, WP_000095707.1, WIO_RS10960, WIO_RS06865, WIO_RS05660, WP_000816280.1, WIO_RS18570, WIO_RS20925, WIO_RS20920, WP_000855625.1, WIO_RS04095, WIO_RS00670, WIO_RS15750, WP_001058802.1, WIO_RS04515, WIO_RS17500, WIO_RS17495, WIO_RS17490, WIO_RS11760, WIO_RS16330, WP_000097369.1, WP_001052736.1, WIO_RS16595, WP_001013507.1, WIO_RS23545, WIO_RS20105, WIO_RS04100, WIO_RS16245, WP_001587370.1, WIO_RS08700, WIO_RS14485, WP_001237796.1, WIO_RS04015, WP_000342645.1, WIO_RS10245, WIO_RS18595, WP_000424181.1, WIO_RS02300, WIO_RS06870, WIO_RS20390, WIO_RS18860, WIO_RS02295, WIO_RS20385, WIO_RS16345, WIO_RS20135, WIO_RS02275, WP_001005578.1, WIO_RS22000, WP_000037986.1, WP_000855403.1, WIO_RS04530, WP_000661623.1, WIO_RS08060, WP_000122080.1, WP_000086716.1, WP_000582992.1, WIO_RS10955, WP_000815339.1